One subsystem of Gut microbiome atlas model msp_0573, a genome-scale metabolic model of Eggerthella lenta (metagenomic species pangenome msp_0573): 13 reactions.
The model file names no subsystems; reactions are grouped by the subsystem or pathway that their identifiers have in BiGG, VMH, KEGG or MetaCyc, so a group may be only a fragment of its pathway.

1. 2,5-dioxopentanoate:NADP+ 5-oxidoreductase, EC 1.2.1.26
   H2O + NADP + 2,5-Dioxopentanoate → NADPH + 2-Oxoglutarate + 2 H+  (cytosol)

2. UTP:alpha-D-glucose-1-phosphate uridylyltransferase, EC 2.7.7.9
   UTP + Glucose-1-phosphate ⇌ PPi + UDP-glucose  (cytosol)

3. UDPglucose:NAD+ oxidoreductase, EC 1.1.1.22
   H2O + 2 NAD + UDP-glucose → 2 NADH + 3 H+ + UDPglucuronate  (cytosol)

4. D-xylose:NADP+ 1-oxidoreductase, EC 1.1.1.179
   NADP + Xylose ⇌ NADPH + H+ + D-Xylonolactone  (cytosol)

5. D-Ribitol-5-phosphate:NADP+ 2-oxidoreductase, EC 1.1.1.137
   NADP + Ribitol 5-phosphate ⇌ NADPH + H+ + D-Ribulose5-phosphate  (cytosol)

6. D-Altronate hydro-lyase, EC 4.2.1.7
   D-Altronate → H2O + 2-keto-3-deoxygluconate  (cytosol)

7. 2-Dehydro-3-deoxy-D-gluconate:NAD+ 5-oxidoreductase, EC 1.1.1.125, 1.1.1.127
   NADH + H+ + 2,5-Diketo-3-deoxy-D-gluconate → NAD + 2-keto-3-deoxygluconate  (cytosol)

8. L-Arabinose ketol-isomerase, EC 5.3.1.4
   L-Arabinose ⇌ L-Ribulose  (cytosol)

9. ATP:L-rhamnulose 1-phosphotransferase, EC 2.7.1.5
   ATP + L-Lyxulose ⇌ ADP + L-Xylulose 1-phosphate  (cytosol)

10. L-Xylulose 1-phosphate lactaldehyde-lyase, EC 4.1.2.19
   L-Xylulose 1-phosphate → Glycerone-phosphate + Glycolaldehyde  (cytosol)

11. Xylitol:NADP+ 4-oxidoreductase (L-xylulose-forming), EC 1.1.1.10
   NADPH + H+ + L-Lyxulose → NADP + Xylitol  (cytosol)

12. rxn05122, EC 3.2.1.67
   H2O + Digalacturonate → 2 D-Galacturonate  (cytosol)

13. D-Galacturonate ketol-isomerase, EC 5.3.1.12
   D-Galacturonate ⇌ D-Tagaturonate  (cytosol)

Subsystem: Pentose and glucuronate interconversions